Genome-scale model of Yarrowia lipolytica W29 (yhong075-sketch/iyali26_gem): Dicarboxylic acid biosynthesis (C16DCA)
Organism: Yarrowia lipolytica
3 reactions and 7 genes.

1. Aldehyde dehydrogenase (hydroxy-hexadecanoate)
   H2O + NAD + omega-oxo-hexadecanoate → H+_p+1 + NADH + Hexadecanedioate  (cytoplasm)
   Genes: YALI1_B02194g and YALI1_E18480g and COBRAProtein947 and YALI1_F31215g
   MetaNetX MNXR157416

2. Hexadecanoate hydroxylase, EC 1.6.2.4
   H+_p+1 + NADPH + oxygen + palmitate → H2O + NADP(+)_C21H28N7O17P3 + omega-hydroxy-hexadecanoate  (cytoplasm)
   Genes: YALI1_F02132g and YALI1_D05474g

3. Fatty alcohol oxidase (hexadecanoate), EC 1.1.3.13
   oxygen + omega-hydroxy-hexadecanoate → hydrogen peroxide + omega-oxo-hexadecanoate  (cytoplasm)
   Genes: YALI1_B18572g
   MetaNetX MNXR175276

Genes: YALI1_B02194g, YALI1_E18480g, COBRAProtein947, YALI1_F31215g, YALI1_F02132g, YALI1_D05474g, YALI1_B18572g